Microbial metabolism in diverse environments - Chitinibacter bivalviorum (part 2 of 2)
KEGG pathway chiz01120
Organism: Chitinibacter bivalviorum (Prokaryotes > Bacteria > Betaproteobacteria > Chitinibacter)
Projected from a reference pathway through KEGG orthologs, so not all of it need apply to this organism.

Further reactions
L-Glutamate <=> 2-Oxoglutarate. L-Glutamate + NAD+ + H2O <=> 2-Oxoglutarate + Ammonia + NADH + H+ (R00243, EC 1.4.1.2). Catalysed by glutamate dehydrogenase: HQ393_05160.
2-Oxoglutarate <=> Succinyl-CoA. 2-Oxoglutarate + CoA + NAD+ <=> Succinyl-CoA + CO2 + NADH + H+ (R08549, EC 1.2.1.105). Catalysed by 2-oxoglutarate dehydrogenase E1 component: HQ393_02995; dihydrolipoyl dehydrogenase: lpdA; 2-oxoglutarate dehydrogenase E2 component (dihydrolipoamide succinyltransferase): odhB (HQ393_03000).
L-Glutamate <=> L-Glutamyl-tRNA(Glu). tRNA(Glu) + L-Glutamate + ATP <=> L-Glutamyl-tRNA(Glu) + Diphosphate + AMP (R05578, EC 6.1.1.17). Catalysed by glutamyl-tRNA synthetase: gltX (HQ393_09710).
L-Glutamyl-tRNA(Glu) <=> (S)-4-Amino-5-oxopentanoate. L-Glutamyl-tRNA(Glu) + NADPH + H+ <=> (S)-4-Amino-5-oxopentanoate + tRNA(Glu) + NADP+ (R04109, EC 1.2.1.70). Catalysed by glutamyl-tRNA reductase: HQ393_11195.
(S)-4-Amino-5-oxopentanoate <=> 5-Aminolevulinate. 5-Aminolevulinate <=> (S)-4-Amino-5-oxopentanoate (R02272, EC 5.4.3.8). Catalysed by glutamate-1-semialdehyde 2,1-aminomutase: hemL (HQ393_13635).
5-Aminolevulinate <=> Porphobilinogen. 2 5-Aminolevulinate <=> Porphobilinogen + 2 H2O (R00036, EC 4.2.1.24). Catalysed by porphobilinogen synthase: hemB (HQ393_11825).
Porphobilinogen <=> Hydroxymethylbilane. 4 Porphobilinogen + H2O <=> Hydroxymethylbilane + 4 Ammonia (R00084, EC 2.5.1.61). Catalysed by hydroxymethylbilane synthase: hemC (HQ393_13830).
Hydroxymethylbilane <=> Uroporphyrinogen III. Hydroxymethylbilane <=> Uroporphyrinogen III + H2O (R03165, EC 4.2.1.75). Catalysed by uroporphyrinogen-III synthase: HQ393_13825.
Uroporphyrinogen III <=> Precorrin 2. 2 S-Adenosyl-L-methionine + Uroporphyrinogen III <=> 2 S-Adenosyl-L-homocysteine + Precorrin 2 (R03194, EC 2.1.1.107). Catalysed by uroporphyrin-III C-methyltransferase / precorrin-2 dehydrogenase / sirohydrochlorin ferrochelatase: cobA (HQ393_09485); uroporphyrin-III C-methyltransferase: HQ393_13820.
Precorrin 2 <=> Sirohydrochlorin. Precorrin 2 + NAD+ <=> Sirohydrochlorin + NADH + H+ (R03947, EC 1.3.1.76). Catalysed by uroporphyrin-III C-methyltransferase / precorrin-2 dehydrogenase / sirohydrochlorin ferrochelatase: cobA.
Isocitrate <=> Glyoxylate. Isocitrate <=> Succinate + Glyoxylate (R00479, EC 4.1.3.1). Catalysed by isocitrate/methylisocitrate lyase: aceA (HQ393_00965).
D-Fructose 6-phosphate <=> D-Erythrose 4-phosphate. D-Fructose 6-phosphate + Orthophosphate <=> Acetyl phosphate + D-Erythrose 4-phosphate + H2O (R00761, EC 4.1.2.22). Catalysed by xylulose-5-phosphate/fructose-6-phosphate phosphoketolase: HQ393_12285.
D-Fructose 6-phosphate <=> D-Fructose 1,6-bisphosphate. Diphosphate + D-Fructose 6-phosphate <=> Orthophosphate + D-Fructose 1,6-bisphosphate (R00764, EC 2.7.1.90). Catalysed by ATP-dependent phosphofructokinase / diphosphate-dependent phosphofructokinase: HQ393_00810.
D-Ribose 5-phosphate <=> 5-Phospho-alpha-D-ribose 1-diphosphate. ATP + D-Ribose 5-phosphate <=> AMP + 5-Phospho-alpha-D-ribose 1-diphosphate (R01049, EC 2.7.6.1). Catalysed by ribose-phosphate pyrophosphokinase: HQ393_12020.
D-Lysine <=> 6-Amino-2-oxohexanoate. D-Lysine + 2-Oxo acid <=> 6-Amino-2-oxohexanoate + D-Amino acid (R02851, EC 2.6.1.21). Catalysed by D-alanine transaminase: HQ393_10140.
L-Serine <=> O-Acetyl-L-serine. L-Serine + Acetyl-CoA <=> O-Acetyl-L-serine + CoA (R00586, EC 2.3.1.30). Catalysed by serine O-acetyltransferase: HQ393_03495, HQ393_05720, cysE (HQ393_08625).
Hydrogen sulfide + O-Acetyl-L-serine <=> Acetate + L-Cysteine. O-Acetyl-L-serine + Hydrogen sulfide <=> L-Cysteine + Acetate (R00897, EC 2.5.1.47). Catalysed by cysteine synthase: HQ393_00755, cysK (HQ393_16275).
L-Serine <=> 5,10-Methylenetetrahydromethanopterin. L-Serine + 5,6,7,8-Tetrahydromethanopterin <=> 5,10-Methylenetetrahydromethanopterin + Glycine + H2O (R09099, EC 2.1.2.1). Catalysed by glycine hydroxymethyltransferase: HQ393_04730.
2-Phospho-D-glycerate <=> 3-Phospho-D-glycerate (R01518, EC 5.4.2.12). Catalysed by 2,3-bisphosphoglycerate-independent phosphoglycerate mutase: HQ393_01070.
alpha-D-Glucose 6-phosphate <=> beta-D-Fructose 6-phosphate (R02740, EC 5.3.1.9). Catalysed by glucose-6-phosphate isomerase: pgi.
4-Hydroxybenzoate <=> Phenol. 4-Hydroxybenzoate <=> Phenol + CO2 (R01238, EC 4.1.1.61). Catalysed by flavin prenyltransferase: HQ393_01620.
Formate <=> CO2. Formate + Coenzyme F420 <=> CO2 + Reduced coenzyme F420 (R10797, EC 1.17.98.3). Catalysed by formate dehydrogenase (coenzyme F420) alpha subunit: HQ393_09255.
D-Gluconic acid <=> 6-Phospho-D-gluconate. ATP + D-Gluconic acid <=> ADP + 6-Phospho-D-gluconate (R01737, EC 2.7.1.12). Catalysed by gluconokinase: gntK (HQ393_05560).
L-Aspartate 4-semialdehyde <=> (2S,4S)-4-Hydroxy-2,3,4,5-tetrahydrodipicolinate. L-Aspartate 4-semialdehyde + Pyruvate <=> (2S,4S)-4-Hydroxy-2,3,4,5-tetrahydrodipicolinate + H2O (R10147, EC 4.3.3.7). Catalysed by 4-hydroxy-tetrahydrodipicolinate synthase: HQ393_02165, HQ393_04180.
3-Hydroxypimeloyl-CoA <=> 3-Oxopimeloyl-CoA. 3-Hydroxypimeloyl-CoA + NAD+ <=> 3-Oxopimeloyl-CoA + NADH + H+ (R05305, EC 1.1.1.35). Catalysed by 3-hydroxyacyl-CoA dehydrogenase: HQ393_06120.
3-Oxopimeloyl-CoA <=> Glutaryl-CoA. 3-Oxopimeloyl-CoA + CoA <=> Glutaryl-CoA + Acetyl-CoA (R05586, EC 2.3.1.16). Catalysed by acetyl-CoA acyltransferase: HQ393_06115.
Ammonia <=> L-Glutamine. ATP + L-Glutamate + Ammonia <=> ADP + Orthophosphate + L-Glutamine (R00253, EC 6.3.1.2). Catalysed by glutamine synthetase: glnA (HQ393_01785).
O-Succinyl-L-homoserine + Hydrogen sulfide <=> L-Homocysteine + Succinate (R01288, EC 2.5.1.-). Catalysed by O-succinylhomoserine sulfhydrylase: HQ393_05265.
Thiosulfate <=> Sulfite. Thiosulfate + Cyanide ion <=> Sulfite + Thiocyanate (R01931, EC 2.8.1.1). Catalysed by thiosulfate/3-mercaptopyruvate sulfurtransferase: HQ393_02545.
D-Glucose 1-phosphate <=> UDP-glucose. UTP + D-Glucose 1-phosphate <=> Diphosphate + UDP-glucose (R00289, EC 2.7.7.9). Catalysed by UTP--glucose-1-phosphate uridylyltransferase: galU (HQ393_03070).
UDP-glucose <=> UDP-glucuronate. UDP-glucose + H2O + 2 NAD+ <=> UDP-glucuronate + 2 NADH + 2 H+ (R00286, EC 1.1.1.22). Catalysed by UDPglucose 6-dehydrogenase: HQ393_08045.
O-Phospho-L-serine <=> L-Serine. O-Phospho-L-serine + H2O <=> L-Serine + Orthophosphate (R00582, EC 3.1.3.3). Catalysed by phosphoserine phosphatase: serB (HQ393_04270).
(R)-Lactate <=> Pyruvate. (R)-Lactate + NAD+ <=> Pyruvate + NADH + H+ (R00704, EC 1.1.1.28). Catalysed by D-lactate dehydrogenase: HQ393_15855.
Ethanol <=> Acetaldehyde. Ethanol + NAD+ <=> Acetaldehyde + NADH + H+ (R00754, EC 1.1.1.1). Catalysed by acetaldehyde dehydrogenase / alcohol dehydrogenase: adhE; alcohol dehydrogenase: yiaY (HQ393_12410).
D-Fructose 1-phosphate <=> Glycerone phosphate. D-Fructose 1-phosphate <=> Glycerone phosphate + D-Glyceraldehyde (R02568, EC 4.1.2.13). Catalysed by fructose-bisphosphate aldolase, class II: HQ393_10535.
beta-D-Glucose <=> beta-D-Glucose 6-phosphate. Polyphosphate + beta-D-Glucose <=> Polyphosphate + beta-D-Glucose 6-phosphate (R02187, EC 2.7.1.63). Catalysed by polyphosphate glucokinase: HQ393_14335.
alpha-D-Glucose <=> alpha-D-Glucose 6-phosphate. Polyphosphate + alpha-D-Glucose <=> Polyphosphate + alpha-D-Glucose 6-phosphate (R02189, EC 2.7.1.63). Catalysed by polyphosphate glucokinase: HQ393_14335.
D-Glucose 1-phosphate <=> alpha-D-Glucose 6-phosphate (R00959, EC 5.4.2.2). Catalysed by phosphoglucomutase: HQ393_08600; phosphomannomutase / phosphoglucomutase: HQ393_13725.
Butanal <=> Butanoyl-CoA. Butanal + CoA + NAD+ <=> Butanoyl-CoA + NADH + H+ (R01172, EC 1.2.1.10). Catalysed by acetaldehyde dehydrogenase / alcohol dehydrogenase: adhE.
Benzoyl phosphate <=> Benzoate. Benzoyl phosphate + H2O <=> Benzoate + Orthophosphate (R01421, EC 3.6.1.7). Catalysed by acylphosphatase: HQ393_05865.
L-Homoserine <=> O-Phospho-L-homoserine. ATP + L-Homoserine <=> ADP + O-Phospho-L-homoserine (R01771, EC 2.7.1.39). Catalysed by homoserine kinase type II: HQ393_13915.
O-Phospho-L-homoserine <=> L-Threonine. O-Phospho-L-homoserine + H2O <=> L-Threonine + Orthophosphate (R01466, EC 4.2.3.1). Catalysed by threonine synthase: HQ393_01280.
L-Threonine <=> Glycine. L-Threonine <=> Glycine + Acetaldehyde (R00751, EC 4.1.2.48). Catalysed by threonine aldolase: ltaE (HQ393_05840).
L-Homoserine <=> L-Aspartate 4-semialdehyde. L-Homoserine + NAD+ <=> L-Aspartate 4-semialdehyde + NADH + H+ (R01773, EC 1.1.1.3). Catalysed by homoserine dehydrogenase: HQ393_01285.
L-Homoserine <=> L-Aspartate 4-semialdehyde. L-Homoserine + NADP+ <=> L-Aspartate 4-semialdehyde + NADPH + H+ (R01775, EC 1.1.1.3). Catalysed by homoserine dehydrogenase: HQ393_01285.
L-Homoserine <=> O-Succinyl-L-homoserine. Succinyl-CoA + L-Homoserine <=> CoA + O-Succinyl-L-homoserine (R01777, EC 2.3.1.46). Catalysed by homoserine O-acetyltransferase/O-succinyltransferase: HQ393_15075.
LL-2,6-Diaminoheptanedioate <=> meso-2,6-Diaminoheptanedioate (R02735, EC 5.1.1.7). Catalysed by diaminopimelate epimerase: dapF (HQ393_05815).
meso-2,6-Diaminoheptanedioate <=> L-Lysine. meso-2,6-Diaminoheptanedioate <=> L-Lysine + CO2 (R00451, EC 4.1.1.20). Catalysed by diaminopimelate decarboxylase: lysA (HQ393_03170).
7-Methyl-3-oxo-6-octenoyl-CoA <=> 5-Methylhex-4-enoyl-CoA + Acetyl-CoA. 7-Methyl-3-oxo-6-octenoyl-CoA + CoA <=> 5-Methylhex-4-enoyl-CoA + Acetyl-CoA (R08091, EC 2.3.1.16). Catalysed by acetyl-CoA acyltransferase: HQ393_06115.
5-Methyl-3-oxo-4-hexenoyl-CoA <=> 3-Methylcrotonyl-CoA. 5-Methyl-3-oxo-4-hexenoyl-CoA + CoA <=> 3-Methylcrotonyl-CoA + Acetyl-CoA (R08095, EC 2.3.1.16). Catalysed by acetyl-CoA acyltransferase: HQ393_06115.
2-Aminoethylphosphonate <=> Phosphonoacetaldehyde. 2-Aminoethylphosphonate + Pyruvate <=> Phosphonoacetaldehyde + L-Alanine (R04152, EC 2.6.1.37). Catalysed by 2-aminoethylphosphonate-pyruvate transaminase: HQ393_00460.
O-Phospho-L-serine <=> 3-Phosphonooxypyruvate. O-Phospho-L-serine + 2-Oxoglutarate <=> 3-Phosphonooxypyruvate + L-Glutamate (R04173, EC 2.6.1.52). Catalysed by phosphoserine aminotransferase: serC (HQ393_07735).
2,3,4,5-Tetrahydrodipicolinate <=> (2S,4S)-4-Hydroxy-2,3,4,5-tetrahydrodipicolinate. 2,3,4,5-Tetrahydrodipicolinate + NAD+ + H2O <=> (2S,4S)-4-Hydroxy-2,3,4,5-tetrahydrodipicolinate + NADH + H+ (R04198, EC 1.17.1.8). Catalysed by 4-hydroxy-tetrahydrodipicolinate reductase: dapB (HQ393_08335).
2,3,4,5-Tetrahydrodipicolinate <=> (2S,4S)-4-Hydroxy-2,3,4,5-tetrahydrodipicolinate. 2,3,4,5-Tetrahydrodipicolinate + NADP+ + H2O <=> (2S,4S)-4-Hydroxy-2,3,4,5-tetrahydrodipicolinate + NADPH + H+ (R04199, EC 1.17.1.8). Catalysed by 4-hydroxy-tetrahydrodipicolinate reductase: dapB.
Protoanemonin <=> cis-Acetylacrylate. Protoanemonin + H2O <=> cis-Acetylacrylate (R05510, EC 3.1.1.45). Catalysed by carboxymethylenebutenolidase: HQ393_01920, HQ393_15120.
2,3,4,5-Tetrahydrodipicolinate <=> N-Succinyl-2-L-amino-6-oxoheptanedioate. Succinyl-CoA + 2,3,4,5-Tetrahydrodipicolinate + H2O <=> CoA + N-Succinyl-2-L-amino-6-oxoheptanedioate (R04365, EC 2.3.1.117). Catalysed by 2,3,4,5-tetrahydropyridine-2,6-dicarboxylate N-succinyltransferase: dapD (HQ393_04480).
N-Succinyl-LL-2,6-diaminoheptanedioate <=> N-Succinyl-2-L-amino-6-oxoheptanedioate. N-Succinyl-LL-2,6-diaminoheptanedioate + 2-Oxoglutarate <=> N-Succinyl-2-L-amino-6-oxoheptanedioate + L-Glutamate (R04475, EC 2.6.1.17). Catalysed by N-succinyldiaminopimelate aminotransferase: HQ393_04485.
cis-4-Carboxymethylenebut-2-en-4-olide <=> 2-Maleylacetate. cis-4-Carboxymethylenebut-2-en-4-olide + H2O <=> 2-Maleylacetate (R03893, EC 3.1.1.45). Catalysed by carboxymethylenebutenolidase: HQ393_01920, HQ393_15120.
1,2-Dichloroethane <=> 2-Chloroethanol. 1,2-Dichloroethane + H2O <=> 2-Chloroethanol + Hydrochloric acid (R05284, EC 3.8.1.5). Catalysed by haloalkane dehalogenase: tadA (HQ393_06475).
trans-1,3-Dichloropropene <=> trans-3-Chloro-2-propene-1-ol. trans-1,3-Dichloropropene + H2O <=> trans-3-Chloro-2-propene-1-ol + Hydrochloric acid (R05367, EC 3.8.1.5). Catalysed by haloalkane dehalogenase: tadA.
trans-3-Chloro-2-propene-1-ol <=> trans-3-Chloroallyl aldehyde. trans-3-Chloro-2-propene-1-ol + NAD+ <=> trans-3-Chloroallyl aldehyde + NADH + H+ (R05233, EC 1.1.1.1). Catalysed by acetaldehyde dehydrogenase / alcohol dehydrogenase: adhE; alcohol dehydrogenase: yiaY.
cis-1,3-Dichloropropene <=> cis-3-Chloro-2-propene-1-ol. cis-1,3-Dichloropropene + H2O <=> cis-3-Chloro-2-propene-1-ol + Hydrochloric acid (R05368, EC 3.8.1.5). Catalysed by haloalkane dehalogenase: tadA.
cis-3-Chloro-2-propene-1-ol <=> cis-3-Chloroallyl aldehyde. cis-3-Chloro-2-propene-1-ol + NAD+ <=> cis-3-Chloroallyl aldehyde + NADH + H+ (R05234, EC 1.1.1.1). Catalysed by acetaldehyde dehydrogenase / alcohol dehydrogenase: adhE; alcohol dehydrogenase: yiaY.
1,3,4,6-Tetrachloro-1,4-cyclohexadiene <=> 2,4,5-Trichloro-2,5-cyclohexadiene-1-ol. 1,3,4,6-Tetrachloro-1,4-cyclohexadiene + H2O <=> 2,4,5-Trichloro-2,5-cyclohexadiene-1-ol + Hydrochloric acid (R05369, EC 3.8.1.5). Catalysed by haloalkane dehalogenase: tadA.
2,4,5-Trichloro-2,5-cyclohexadiene-1-ol <=> 2,5-Dichloro-2,5-cyclohexadiene-1,4-diol. 2,4,5-Trichloro-2,5-cyclohexadiene-1-ol + H2O <=> 2,5-Dichloro-2,5-cyclohexadiene-1,4-diol + Hydrochloric acid (R05370, EC 3.8.1.5). Catalysed by haloalkane dehalogenase: tadA.
Benzoylacetyl-CoA <=> Benzoyl-CoA. Benzoylacetyl-CoA + CoA <=> Benzoyl-CoA + Acetyl-CoA (R05506, EC 2.3.1.16). Catalysed by acetyl-CoA acyltransferase: HQ393_06115.
cis-2-Chloro-4-carboxymethylenebut-2-en-1,4-olide <=> 2-Chloromaleylacetate. cis-2-Chloro-4-carboxymethylenebut-2-en-1,4-olide + H2O <=> 2-Chloromaleylacetate (R05511, EC 3.1.1.45). Catalysed by carboxymethylenebutenolidase: HQ393_01920, HQ393_15120.
trans-4-Carboxymethylenebut-2-en-4-olide <=> 2-Maleylacetate. trans-4-Carboxymethylenebut-2-en-4-olide + H2O <=> 2-Maleylacetate (R06838, EC 3.1.1.45). Catalysed by carboxymethylenebutenolidase: HQ393_01920, HQ393_15120.
2,5-Dichloro-carboxymethylenebut-2-en-4-olide <=> 2,5-Dichloro-4-oxohex-2-enedioate. 2,5-Dichloro-carboxymethylenebut-2-en-4-olide + H2O <=> 2,5-Dichloro-4-oxohex-2-enedioate (R06835, EC 3.1.1.45). Catalysed by carboxymethylenebutenolidase: HQ393_01920, HQ393_15120.
1-Hydroxymethylnaphthalene <=> 1-Naphthaldehyde. 1-Hydroxymethylnaphthalene + NAD+ <=> 1-Naphthaldehyde + NADH + H+ (R06917, EC 1.1.1.1). Catalysed by acetaldehyde dehydrogenase / alcohol dehydrogenase: adhE; alcohol dehydrogenase: yiaY.
(2-Naphthyl)methanol <=> 2-Naphthaldehyde. (2-Naphthyl)methanol + NAD+ <=> 2-Naphthaldehyde + NADH + H+ (R06927, EC 1.1.1.1). Catalysed by acetaldehyde dehydrogenase / alcohol dehydrogenase: adhE; alcohol dehydrogenase: yiaY.
beta-1,2,3,4,5,6-Hexachlorocyclohexane <=> beta-2,3,4,5,6-Pentachlorocyclohexanol. beta-1,2,3,4,5,6-Hexachlorocyclohexane + H2O <=> beta-2,3,4,5,6-Pentachlorocyclohexanol + Hydrochloric acid (R07669, EC 3.8.1.5). Catalysed by haloalkane dehalogenase: tadA.
beta-2,3,4,5,6-Pentachlorocyclohexanol <=> beta-2,3,5,6-Tetrachloro-1,4-cyclohexanediol. beta-2,3,4,5,6-Pentachlorocyclohexanol + H2O <=> beta-2,3,5,6-Tetrachloro-1,4-cyclohexanediol + Hydrochloric acid (R07670, EC 3.8.1.5). Catalysed by haloalkane dehalogenase: tadA.
Trinitrotoluene <=> 4-Hydroxylamino-2,6-dinitrotoluene. Trinitrotoluene + 2 NADPH + 2 H+ <=> 4-Hydroxylamino-2,6-dinitrotoluene + 2 NADP+ + H2O (R08014, EC 1.-.-.-). Catalysed by N-ethylmaleimide reductase: HQ393_11895, HQ393_15240.
Trinitrotoluene <=> 4-Hydroxylamino-2,6-dinitrotoluene. Trinitrotoluene + 2 NADH + 2 H+ <=> 4-Hydroxylamino-2,6-dinitrotoluene + 2 NAD+ + H2O (R08017, EC 1.-.-.-). Catalysed by N-ethylmaleimide reductase: HQ393_11895, HQ393_15240.
Trinitrotoluene <=> 2-Hydroxylamino-4,6-dinitrotoluene. Trinitrotoluene + 2 NADH + 2 H+ <=> 2-Hydroxylamino-4,6-dinitrotoluene + 2 NAD+ + H2O (R08042, EC 1.-.-.-). Catalysed by N-ethylmaleimide reductase: HQ393_11895, HQ393_15240.
5-Fluoromuconolactone <=> 2-Maleylacetate. 5-Fluoromuconolactone + H2O <=> 2-Maleylacetate + Hydrofluoric acid (R08120, EC 3.1.1.45). Catalysed by carboxymethylenebutenolidase: HQ393_01920, HQ393_15120.
4-Fluoromuconolactone <=> 2-Maleylacetate. 4-Fluoromuconolactone + H2O <=> 2-Maleylacetate + Hydrofluoric acid (R08121, EC 3.1.1.45). Catalysed by carboxymethylenebutenolidase: HQ393_01920, HQ393_15120.
2,3,5-Trichlorodienelactone <=> 2,3,5-Trichloromaleylacetate. 2,3,5-Trichlorodienelactone + H2O <=> 2,3,5-Trichloromaleylacetate (R09136, EC 3.1.1.45). Catalysed by carboxymethylenebutenolidase: HQ393_01920, HQ393_15120.
3-Chloro-2-methyldienelactone <=> 3-Chloro-2-methylmaleylacetate. 3-Chloro-2-methyldienelactone + H2O <=> 3-Chloro-2-methylmaleylacetate (R09220, EC 3.1.1.45). Catalysed by carboxymethylenebutenolidase: HQ393_01920, HQ393_15120.
2-Chloro-5-methyl-cis-dienelactone <=> 2-Chloro-5-methylmaleylacetate. 2-Chloro-5-methyl-cis-dienelactone + H2O <=> 2-Chloro-5-methylmaleylacetate (R09222, EC 3.1.1.45). Catalysed by carboxymethylenebutenolidase: HQ393_01920, HQ393_15120.
3,24-Dioxocholest-4-en-26-oyl-CoA <=> 3-Oxochol-4-en-24-oyl-CoA. 3,24-Dioxocholest-4-en-26-oyl-CoA + CoA <=> 3-Oxochol-4-en-24-oyl-CoA + Propanoyl-CoA (R13467, EC 2.3.1.16). Catalysed by acetyl-CoA acyltransferase: HQ393_06115.
3,22-Dioxochol-4-en-24-oyl-CoA <=> 3-Oxopregnene-20-carboxyl-CoA. 3,22-Dioxochol-4-en-24-oyl-CoA + CoA <=> 3-Oxopregnene-20-carboxyl-CoA + Acetyl-CoA (R13471, EC 2.3.1.16). Catalysed by acetyl-CoA acyltransferase: HQ393_06115.
3-[(3aS,4S,5R,7aS)-5-Hydroxy-7a-methyl-1-oxooctahydro-1H-inden-4-yl]-3-oxopropanoyl-CoA <=> (3aS,4S,5R,7aS)-5-Hydroxy-7a-methyl-1-oxooctahydro-1H-indene-4-carboxyl-CoA + Acetyl-CoA. 3-[(3aS,4S,5R,7aS)-5-Hydroxy-7a-methyl-1-oxooctahydro-1H-inden-4-yl]-3-oxopropanoyl-CoA + CoA <=> (3aS,4S,5R,7aS)-5-Hydroxy-7a-methyl-1-oxooctahydro-1H-indene-4-carboxyl-CoA + Acetyl-CoA (R13479, EC 2.3.1.16). Catalysed by acetyl-CoA acyltransferase: HQ393_06115.
9-Carboxy-6-methyl-3,7-dioxononanoyl-CoA <=> 7-Carboxy-4-methyl-5-oxoheptanoyl-CoA. 9-Carboxy-6-methyl-3,7-dioxononanoyl-CoA + CoA <=> 7-Carboxy-4-methyl-5-oxoheptanoyl-CoA + Acetyl-CoA (R13483, EC 2.3.1.16). Catalysed by acetyl-CoA acyltransferase: HQ393_06115.

Other genes on the map
HQ393_16675: RbsD or FucU transport [K02431; EC 5.1.3.29]
fdx (HQ393_08660): ISC system 2Fe-2S type ferredoxin [K04755]

Modules complete in this genome
Pentose phosphate pathway (Pentose phosphate cycle) (M00004)
Pentose phosphate pathway, oxidative phase, glucose-6P => ribulose-5P (M00006)
Pentose phosphate pathway, non-oxidative phase, fructose-6P => ribose-5P (M00007)
Entner-Doudoroff pathway, glucose-6P => glyceraldehyde-3P + pyruvate (M00008)
Phosphate acetyltransferase-acetate kinase pathway, acetyl-CoA => acetate (M00579)
CAM (Crassulacean acid metabolism), dark (M00168)
